One subsystem of ecModel (SysBioChalmers/EnzymeConstrained_humanModels), a genome-scale metabolic model of Homo sapiens: 742 reactions and 30 genes (part 3 of 4).

- 2.0276e-07 prot_Q03013 [extracellular] + pmet_HMR_2096 [mitochondria] → 4-hydroxy-17beta-estradiol-2-S-glutathione [mitochondria]. (No9), encoded by GSTM4.
- 2.0276e-07 prot_O15217 [extracellular] + pmet_HMR_2096 [mitochondria] → 4-hydroxy-17beta-estradiol-2-S-glutathione [mitochondria]. (No10), encoded by GSTA4.
- 2.0276e-07 prot_Q9Y2Q3 [extracellular] + pmet_HMR_2096 [mitochondria] → 4-hydroxy-17beta-estradiol-2-S-glutathione [mitochondria]. (No11), encoded by GSTK1.
- 2.0276e-07 prot_P28161 [extracellular] + pmet_HMR_2096 [mitochondria] → 4-hydroxy-17beta-estradiol-2-S-glutathione [mitochondria]. (No12), encoded by GSTM2.
- 2.8935e-08 prot_Q9H4Y5 [extracellular] + pmet_HMR_2073 [mitochondria] → estrone-2,3-quinone [mitochondria] + GSH [mitochondria]. (No2), encoded by GSTO2.
- 2.8935e-08 prot_P09211 [extracellular] + pmet_HMR_2073 [mitochondria] → estrone-2,3-quinone [mitochondria] + GSH [mitochondria]. (No3), encoded by GSTP1.
- 2.8935e-08 prot_Q99735 [extracellular] + pmet_HMR_2073 [mitochondria] → estrone-2,3-quinone [mitochondria] + GSH [mitochondria]. (No4), encoded by MGST2.
- 2.8935e-08 prot_O43708 [extracellular] + pmet_HMR_2073 [mitochondria] → estrone-2,3-quinone [mitochondria] + GSH [mitochondria]. (No5), encoded by GSTZ1.
- 2.8935e-08 prot_P0CG30 [extracellular] + pmet_HMR_2073 [mitochondria] → estrone-2,3-quinone [mitochondria] + GSH [mitochondria]. (No6), encoded by GSTT2B.
- 2.8935e-08 prot_O14880 [extracellular] + pmet_HMR_2073 [mitochondria] → estrone-2,3-quinone [mitochondria] + GSH [mitochondria]. (No7), encoded by MGST3.
- 2.8935e-08 prot_P78417 [extracellular] + pmet_HMR_2073 [mitochondria] → estrone-2,3-quinone [mitochondria] + GSH [mitochondria]. (No8), encoded by GSTO1.
- 2.8935e-08 prot_Q03013 [extracellular] + pmet_HMR_2073 [mitochondria] → estrone-2,3-quinone [mitochondria] + GSH [mitochondria]. (No9), encoded by GSTM4.
- 2.8935e-08 prot_O15217 [extracellular] + pmet_HMR_2073 [mitochondria] → estrone-2,3-quinone [mitochondria] + GSH [mitochondria]. (No10), encoded by GSTA4.
- 2.8935e-08 prot_Q9Y2Q3 [extracellular] + pmet_HMR_2073 [mitochondria] → estrone-2,3-quinone [mitochondria] + GSH [mitochondria]. (No11), encoded by GSTK1.
- 2.8935e-08 prot_P28161 [extracellular] + pmet_HMR_2073 [mitochondria] → estrone-2,3-quinone [mitochondria] + GSH [mitochondria]. (No12), encoded by GSTM2.
- 2.0276e-07 prot_Q9H4Y5 [extracellular] + pmet_HMR_2073_REV [mitochondria] → 2-hydroxyestrone-4-S-glutathione [mitochondria]. (reversible) (No2), encoded by GSTO2.
- 2.0276e-07 prot_P09211 [extracellular] + pmet_HMR_2073_REV [mitochondria] → 2-hydroxyestrone-4-S-glutathione [mitochondria]. (reversible) (No3), encoded by GSTP1.
- 2.0276e-07 prot_Q99735 [extracellular] + pmet_HMR_2073_REV [mitochondria] → 2-hydroxyestrone-4-S-glutathione [mitochondria]. (reversible) (No4), encoded by MGST2.
- 2.0276e-07 prot_O43708 [extracellular] + pmet_HMR_2073_REV [mitochondria] → 2-hydroxyestrone-4-S-glutathione [mitochondria]. (reversible) (No5), encoded by GSTZ1.
- 2.0276e-07 prot_P0CG30 [extracellular] + pmet_HMR_2073_REV [mitochondria] → 2-hydroxyestrone-4-S-glutathione [mitochondria]. (reversible) (No6), encoded by GSTT2B.
- 2.0276e-07 prot_O14880 [extracellular] + pmet_HMR_2073_REV [mitochondria] → 2-hydroxyestrone-4-S-glutathione [mitochondria]. (reversible) (No7), encoded by MGST3.
- 2.0276e-07 prot_P78417 [extracellular] + pmet_HMR_2073_REV [mitochondria] → 2-hydroxyestrone-4-S-glutathione [mitochondria]. (reversible) (No8), encoded by GSTO1.
- 2.0276e-07 prot_Q03013 [extracellular] + pmet_HMR_2073_REV [mitochondria] → 2-hydroxyestrone-4-S-glutathione [mitochondria]. (reversible) (No9), encoded by GSTM4.
- 2.0276e-07 prot_O15217 [extracellular] + pmet_HMR_2073_REV [mitochondria] → 2-hydroxyestrone-4-S-glutathione [mitochondria]. (reversible) (No10), encoded by GSTA4.
- 2.0276e-07 prot_Q9Y2Q3 [extracellular] + pmet_HMR_2073_REV [mitochondria] → 2-hydroxyestrone-4-S-glutathione [mitochondria]. (reversible) (No11), encoded by GSTK1.
- 2.0276e-07 prot_P28161 [extracellular] + pmet_HMR_2073_REV [mitochondria] → 2-hydroxyestrone-4-S-glutathione [mitochondria]. (reversible) (No12), encoded by GSTM2.
- 2.8935e-08 prot_Q9H4Y5 [extracellular] + pmet_HMR_2069 [mitochondria] → estrone-2,3-quinone [mitochondria] + GSH [mitochondria]. (No2), encoded by GSTO2.
- 2.8935e-08 prot_P09211 [extracellular] + pmet_HMR_2069 [mitochondria] → estrone-2,3-quinone [mitochondria] + GSH [mitochondria]. (No3), encoded by GSTP1.
- 2.8935e-08 prot_Q99735 [extracellular] + pmet_HMR_2069 [mitochondria] → estrone-2,3-quinone [mitochondria] + GSH [mitochondria]. (No4), encoded by MGST2.
- 2.8935e-08 prot_O43708 [extracellular] + pmet_HMR_2069 [mitochondria] → estrone-2,3-quinone [mitochondria] + GSH [mitochondria]. (No5), encoded by GSTZ1.
- 2.8935e-08 prot_P0CG30 [extracellular] + pmet_HMR_2069 [mitochondria] → estrone-2,3-quinone [mitochondria] + GSH [mitochondria]. (No6), encoded by GSTT2B.
- 2.8935e-08 prot_O14880 [extracellular] + pmet_HMR_2069 [mitochondria] → estrone-2,3-quinone [mitochondria] + GSH [mitochondria]. (No7), encoded by MGST3.
- 2.8935e-08 prot_P78417 [extracellular] + pmet_HMR_2069 [mitochondria] → estrone-2,3-quinone [mitochondria] + GSH [mitochondria]. (No8), encoded by GSTO1.
- 2.8935e-08 prot_Q03013 [extracellular] + pmet_HMR_2069 [mitochondria] → estrone-2,3-quinone [mitochondria] + GSH [mitochondria]. (No9), encoded by GSTM4.
- 2.8935e-08 prot_O15217 [extracellular] + pmet_HMR_2069 [mitochondria] → estrone-2,3-quinone [mitochondria] + GSH [mitochondria]. (No10), encoded by GSTA4.
- 2.8935e-08 prot_Q9Y2Q3 [extracellular] + pmet_HMR_2069 [mitochondria] → estrone-2,3-quinone [mitochondria] + GSH [mitochondria]. (No11), encoded by GSTK1.
- 2.8935e-08 prot_P28161 [extracellular] + pmet_HMR_2069 [mitochondria] → estrone-2,3-quinone [mitochondria] + GSH [mitochondria]. (No12), encoded by GSTM2.
- 2-hydroxyestrone-1-S-glutathione → pmet_HMR_2070 in the endoplasmic reticulum. (arm), encoded by MGST1 or GSTO2 or GSTP1 or MGST2 or GSTT2 or GSTZ1 or GSTT2B or MGST3 or GSTO1 or GSTM4 or GSTA4 or GSTK1 or GSTM2.
- 2.8935e-08 prot_P10620 [extracellular] + pmet_HMR_2070 [endoplasmic reticulum] → estrone-2,3-quinone [endoplasmic reticulum] + GSH [endoplasmic reticulum]. (No1), encoded by MGST1.
- estrone-2,3-quinone + GSH → pmet_HMR_2070_REV in the endoplasmic reticulum. (reversible) (arm), encoded by MGST1 or GSTO2 or GSTP1 or MGST2 or GSTT2 or GSTZ1 or GSTT2B or MGST3 or GSTO1 or GSTM4 or GSTA4 or GSTK1 or GSTM2.
- 2.0276e-07 prot_P10620 [extracellular] + pmet_HMR_2070_REV [endoplasmic reticulum] → 2-hydroxyestrone-1-S-glutathione [endoplasmic reticulum]. (reversible) (No1), encoded by MGST1.
- 2.0276e-07 prot_Q9H4Y5 [extracellular] + pmet_HMR_2070_REV [endoplasmic reticulum] → 2-hydroxyestrone-1-S-glutathione [endoplasmic reticulum]. (reversible) (No2), encoded by GSTO2.
- 2.0276e-07 prot_P09211 [extracellular] + pmet_HMR_2070_REV [endoplasmic reticulum] → 2-hydroxyestrone-1-S-glutathione [endoplasmic reticulum]. (reversible) (No3), encoded by GSTP1.
- 2.0276e-07 prot_Q99735 [extracellular] + pmet_HMR_2070_REV [endoplasmic reticulum] → 2-hydroxyestrone-1-S-glutathione [endoplasmic reticulum]. (reversible) (No4), encoded by MGST2.
- 2.0276e-07 prot_O43708 [extracellular] + pmet_HMR_2070_REV [endoplasmic reticulum] → 2-hydroxyestrone-1-S-glutathione [endoplasmic reticulum]. (reversible) (No5), encoded by GSTZ1.
- 2.0276e-07 prot_P0CG30 [extracellular] + pmet_HMR_2070_REV [endoplasmic reticulum] → 2-hydroxyestrone-1-S-glutathione [endoplasmic reticulum]. (reversible) (No6), encoded by GSTT2B.
- 2.0276e-07 prot_O14880 [extracellular] + pmet_HMR_2070_REV [endoplasmic reticulum] → 2-hydroxyestrone-1-S-glutathione [endoplasmic reticulum]. (reversible) (No7), encoded by MGST3.
- 2.0276e-07 prot_P78417 [extracellular] + pmet_HMR_2070_REV [endoplasmic reticulum] → 2-hydroxyestrone-1-S-glutathione [endoplasmic reticulum]. (reversible) (No8), encoded by GSTO1.
- 2.0276e-07 prot_Q03013 [extracellular] + pmet_HMR_2070_REV [endoplasmic reticulum] → 2-hydroxyestrone-1-S-glutathione [endoplasmic reticulum]. (reversible) (No9), encoded by GSTM4.
- 2.0276e-07 prot_O15217 [extracellular] + pmet_HMR_2070_REV [endoplasmic reticulum] → 2-hydroxyestrone-1-S-glutathione [endoplasmic reticulum]. (reversible) (No10), encoded by GSTA4.
- 2.0276e-07 prot_Q9Y2Q3 [extracellular] + pmet_HMR_2070_REV [endoplasmic reticulum] → 2-hydroxyestrone-1-S-glutathione [endoplasmic reticulum]. (reversible) (No11), encoded by GSTK1.
- 2.0276e-07 prot_P28161 [extracellular] + pmet_HMR_2070_REV [endoplasmic reticulum] → 2-hydroxyestrone-1-S-glutathione [endoplasmic reticulum]. (reversible) (No12), encoded by GSTM2.
- estrone-2,3-quinone + GSH → pmet_HMR_2074_REV in the endoplasmic reticulum. (reversible) (arm), encoded by MGST1 or GSTO2 or GSTP1 or MGST2 or GSTT2 or GSTZ1 or GSTT2B or MGST3 or GSTO1 or GSTM4 or GSTA4 or GSTK1 or GSTM2.
- 2.0276e-07 prot_P10620 [extracellular] + pmet_HMR_2074_REV [endoplasmic reticulum] → 2-hydroxyestrone-4-S-glutathione [endoplasmic reticulum]. (reversible) (No1), encoded by MGST1.
- 2-hydroxyestrone-4-S-glutathione → pmet_HMR_2074 in the endoplasmic reticulum. (arm), encoded by MGST1 or GSTO2 or GSTP1 or MGST2 or GSTT2 or GSTZ1 or GSTT2B or MGST3 or GSTO1 or GSTM4 or GSTA4 or GSTK1 or GSTM2.
- 2.8935e-08 prot_P10620 [extracellular] + pmet_HMR_2074 [endoplasmic reticulum] → estrone-2,3-quinone [endoplasmic reticulum] + GSH [endoplasmic reticulum]. (No1), encoded by MGST1.
- 17beta-estradiol-3,4-quinone + GSH → pmet_HMR_2097 in the endoplasmic reticulum. (arm), encoded by MGST1 or GSTO2 or GSTP1 or MGST2 or GSTT2 or GSTZ1 or GSTT2B or MGST3 or GSTO1 or GSTM4 or GSTA4 or GSTK1 or GSTM2.
- 2.0276e-07 prot_P10620 [extracellular] + pmet_HMR_2097 [endoplasmic reticulum] → 4-hydroxy-17beta-estradiol-2-S-glutathione [endoplasmic reticulum]. (No1), encoded by MGST1.
- 4-hydroxy-17beta-estradiol-2-S-glutathione → pmet_HMR_2097_REV in the endoplasmic reticulum. (reversible) (arm), encoded by MGST1 or GSTO2 or GSTP1 or MGST2 or GSTT2 or GSTZ1 or GSTT2B or MGST3 or GSTO1 or GSTM4 or GSTA4 or GSTK1 or GSTM2.
- 2.8935e-08 prot_P10620 [extracellular] + pmet_HMR_2097_REV [endoplasmic reticulum] → 17beta-estradiol-3,4-quinone [endoplasmic reticulum] + GSH [endoplasmic reticulum]. (reversible) (No1), encoded by MGST1.
- 17beta-estradiol-2,3-quinone + GSH → pmet_HMR_2108 in the endoplasmic reticulum. (arm), encoded by MGST1 or GSTO2 or GSTP1 or MGST2 or GSTT2 or GSTZ1 or GSTT2B or MGST3 or GSTO1 or GSTM4 or GSTA4 or GSTK1 or GSTM2.
- 2.0276e-07 prot_P10620 [extracellular] + pmet_HMR_2108 [endoplasmic reticulum] → 2-hydroxy-17beta-estradiol-4-S-glutathione [endoplasmic reticulum]. (No1), encoded by MGST1.
- 2-hydroxy-17beta-estradiol-4-S-glutathione → pmet_HMR_2108_REV in the endoplasmic reticulum. (reversible) (arm), encoded by MGST1 or GSTO2 or GSTP1 or MGST2 or GSTT2 or GSTZ1 or GSTT2B or MGST3 or GSTO1 or GSTM4 or GSTA4 or GSTK1 or GSTM2.
- 2.8935e-08 prot_P10620 [extracellular] + pmet_HMR_2108_REV [endoplasmic reticulum] → 17beta-estradiol-2,3-quinone [endoplasmic reticulum] + GSH [endoplasmic reticulum]. (reversible) (No1), encoded by MGST1.
- 17beta-estradiol-2,3-quinone + GSH → pmet_HMR_2112 in the endoplasmic reticulum. (arm), encoded by MGST1 or GSTO2 or GSTP1 or MGST2 or GSTT2 or GSTZ1 or GSTT2B or MGST3 or GSTO1 or GSTM4 or GSTA4 or GSTK1 or GSTM2.
- 2.0276e-07 prot_P10620 [extracellular] + pmet_HMR_2112 [endoplasmic reticulum] → 2-hydroxy-17beta-estradiol-1-S-glutathione [endoplasmic reticulum]. (No1), encoded by MGST1.
- 2-hydroxy-17beta-estradiol-1-S-glutathione → pmet_HMR_2112_REV in the endoplasmic reticulum. (reversible) (arm), encoded by MGST1 or GSTO2 or GSTP1 or MGST2 or GSTT2 or GSTZ1 or GSTT2B or MGST3 or GSTO1 or GSTM4 or GSTA4 or GSTK1 or GSTM2.
- 2.8935e-08 prot_P10620 [extracellular] + pmet_HMR_2112_REV [endoplasmic reticulum] → 17beta-estradiol-2,3-quinone [endoplasmic reticulum] + GSH [endoplasmic reticulum]. (reversible) (No1), encoded by MGST1.
- estrone-3,4-quinone + GSH → pmet_HMR_2085_REV in the endoplasmic reticulum. (reversible) (arm), encoded by MGST1 or GSTO2 or GSTP1 or MGST2 or GSTT2 or GSTZ1 or GSTT2B or MGST3 or GSTO1 or GSTM4 or GSTA4 or GSTK1 or GSTM2.
- 2.0276e-07 prot_P10620 [extracellular] + pmet_HMR_2085_REV [endoplasmic reticulum] → 4-hydroxyestrone-2-S-glutathione [endoplasmic reticulum]. (reversible) (No1), encoded by MGST1.
- 4-hydroxyestrone-2-S-glutathione → pmet_HMR_2085 in the endoplasmic reticulum. (arm), encoded by MGST1 or GSTO2 or GSTP1 or MGST2 or GSTT2 or GSTZ1 or GSTT2B or MGST3 or GSTO1 or GSTM4 or GSTA4 or GSTK1 or GSTM2.
- 2.8935e-08 prot_P10620 [extracellular] + pmet_HMR_2085 [endoplasmic reticulum] → estrone-3,4-quinone [endoplasmic reticulum] + GSH [endoplasmic reticulum]. (No1), encoded by MGST1.
- 2.8935e-08 prot_Q9H4Y5 [extracellular] + pmet_HMR_2085 [endoplasmic reticulum] → estrone-3,4-quinone [endoplasmic reticulum] + GSH [endoplasmic reticulum]. (No2), encoded by GSTO2.
- 2.8935e-08 prot_P09211 [extracellular] + pmet_HMR_2085 [endoplasmic reticulum] → estrone-3,4-quinone [endoplasmic reticulum] + GSH [endoplasmic reticulum]. (No3), encoded by GSTP1.
- 2.8935e-08 prot_Q99735 [extracellular] + pmet_HMR_2085 [endoplasmic reticulum] → estrone-3,4-quinone [endoplasmic reticulum] + GSH [endoplasmic reticulum]. (No4), encoded by MGST2.
- 2.8935e-08 prot_O43708 [extracellular] + pmet_HMR_2085 [endoplasmic reticulum] → estrone-3,4-quinone [endoplasmic reticulum] + GSH [endoplasmic reticulum]. (No5), encoded by GSTZ1.
- 2.8935e-08 prot_P0CG30 [extracellular] + pmet_HMR_2085 [endoplasmic reticulum] → estrone-3,4-quinone [endoplasmic reticulum] + GSH [endoplasmic reticulum]. (No6), encoded by GSTT2B.
- 2.8935e-08 prot_O14880 [extracellular] + pmet_HMR_2085 [endoplasmic reticulum] → estrone-3,4-quinone [endoplasmic reticulum] + GSH [endoplasmic reticulum]. (No7), encoded by MGST3.
- 2.8935e-08 prot_P78417 [extracellular] + pmet_HMR_2085 [endoplasmic reticulum] → estrone-3,4-quinone [endoplasmic reticulum] + GSH [endoplasmic reticulum]. (No8), encoded by GSTO1.
- 2.8935e-08 prot_Q03013 [extracellular] + pmet_HMR_2085 [endoplasmic reticulum] → estrone-3,4-quinone [endoplasmic reticulum] + GSH [endoplasmic reticulum]. (No9), encoded by GSTM4.
- 2.8935e-08 prot_O15217 [extracellular] + pmet_HMR_2085 [endoplasmic reticulum] → estrone-3,4-quinone [endoplasmic reticulum] + GSH [endoplasmic reticulum]. (No10), encoded by GSTA4.
- 2.8935e-08 prot_Q9Y2Q3 [extracellular] + pmet_HMR_2085 [endoplasmic reticulum] → estrone-3,4-quinone [endoplasmic reticulum] + GSH [endoplasmic reticulum]. (No11), encoded by GSTK1.
- 2.8935e-08 prot_P28161 [extracellular] + pmet_HMR_2085 [endoplasmic reticulum] → estrone-3,4-quinone [endoplasmic reticulum] + GSH [endoplasmic reticulum]. (No12), encoded by GSTM2.
- 2.0276e-07 prot_Q9H4Y5 [extracellular] + pmet_HMR_2085_REV [endoplasmic reticulum] → 4-hydroxyestrone-2-S-glutathione [endoplasmic reticulum]. (reversible) (No2), encoded by GSTO2.
- 2.0276e-07 prot_P09211 [extracellular] + pmet_HMR_2085_REV [endoplasmic reticulum] → 4-hydroxyestrone-2-S-glutathione [endoplasmic reticulum]. (reversible) (No3), encoded by GSTP1.
- 2.0276e-07 prot_Q99735 [extracellular] + pmet_HMR_2085_REV [endoplasmic reticulum] → 4-hydroxyestrone-2-S-glutathione [endoplasmic reticulum]. (reversible) (No4), encoded by MGST2.
- 2.0276e-07 prot_O43708 [extracellular] + pmet_HMR_2085_REV [endoplasmic reticulum] → 4-hydroxyestrone-2-S-glutathione [endoplasmic reticulum]. (reversible) (No5), encoded by GSTZ1.
- 2.0276e-07 prot_P0CG30 [extracellular] + pmet_HMR_2085_REV [endoplasmic reticulum] → 4-hydroxyestrone-2-S-glutathione [endoplasmic reticulum]. (reversible) (No6), encoded by GSTT2B.
- 2.0276e-07 prot_O14880 [extracellular] + pmet_HMR_2085_REV [endoplasmic reticulum] → 4-hydroxyestrone-2-S-glutathione [endoplasmic reticulum]. (reversible) (No7), encoded by MGST3.
- 2.0276e-07 prot_P78417 [extracellular] + pmet_HMR_2085_REV [endoplasmic reticulum] → 4-hydroxyestrone-2-S-glutathione [endoplasmic reticulum]. (reversible) (No8), encoded by GSTO1.
- 2.0276e-07 prot_Q03013 [extracellular] + pmet_HMR_2085_REV [endoplasmic reticulum] → 4-hydroxyestrone-2-S-glutathione [endoplasmic reticulum]. (reversible) (No9), encoded by GSTM4.
- 2.0276e-07 prot_O15217 [extracellular] + pmet_HMR_2085_REV [endoplasmic reticulum] → 4-hydroxyestrone-2-S-glutathione [endoplasmic reticulum]. (reversible) (No10), encoded by GSTA4.
- 2.0276e-07 prot_Q9Y2Q3 [extracellular] + pmet_HMR_2085_REV [endoplasmic reticulum] → 4-hydroxyestrone-2-S-glutathione [endoplasmic reticulum]. (reversible) (No11), encoded by GSTK1.
- 2.0276e-07 prot_P28161 [extracellular] + pmet_HMR_2085_REV [endoplasmic reticulum] → 4-hydroxyestrone-2-S-glutathione [endoplasmic reticulum]. (reversible) (No12), encoded by GSTM2.
- 2.8935e-08 prot_Q9H4Y5 [extracellular] + pmet_HMR_2112_REV [endoplasmic reticulum] → 17beta-estradiol-2,3-quinone [endoplasmic reticulum] + GSH [endoplasmic reticulum]. (reversible) (No2), encoded by GSTO2.
- 2.8935e-08 prot_P09211 [extracellular] + pmet_HMR_2112_REV [endoplasmic reticulum] → 17beta-estradiol-2,3-quinone [endoplasmic reticulum] + GSH [endoplasmic reticulum]. (reversible) (No3), encoded by GSTP1.
- 2.8935e-08 prot_Q99735 [extracellular] + pmet_HMR_2112_REV [endoplasmic reticulum] → 17beta-estradiol-2,3-quinone [endoplasmic reticulum] + GSH [endoplasmic reticulum]. (reversible) (No4), encoded by MGST2.
- 2.8935e-08 prot_O43708 [extracellular] + pmet_HMR_2112_REV [endoplasmic reticulum] → 17beta-estradiol-2,3-quinone [endoplasmic reticulum] + GSH [endoplasmic reticulum]. (reversible) (No5), encoded by GSTZ1.
- 2.8935e-08 prot_P0CG30 [extracellular] + pmet_HMR_2112_REV [endoplasmic reticulum] → 17beta-estradiol-2,3-quinone [endoplasmic reticulum] + GSH [endoplasmic reticulum]. (reversible) (No6), encoded by GSTT2B.
- 2.8935e-08 prot_O14880 [extracellular] + pmet_HMR_2112_REV [endoplasmic reticulum] → 17beta-estradiol-2,3-quinone [endoplasmic reticulum] + GSH [endoplasmic reticulum]. (reversible) (No7), encoded by MGST3.
- 2.8935e-08 prot_P78417 [extracellular] + pmet_HMR_2112_REV [endoplasmic reticulum] → 17beta-estradiol-2,3-quinone [endoplasmic reticulum] + GSH [endoplasmic reticulum]. (reversible) (No8), encoded by GSTO1.
- 2.8935e-08 prot_Q03013 [extracellular] + pmet_HMR_2112_REV [endoplasmic reticulum] → 17beta-estradiol-2,3-quinone [endoplasmic reticulum] + GSH [endoplasmic reticulum]. (reversible) (No9), encoded by GSTM4.
- 2.8935e-08 prot_O15217 [extracellular] + pmet_HMR_2112_REV [endoplasmic reticulum] → 17beta-estradiol-2,3-quinone [endoplasmic reticulum] + GSH [endoplasmic reticulum]. (reversible) (No10), encoded by GSTA4.
- 2.8935e-08 prot_Q9Y2Q3 [extracellular] + pmet_HMR_2112_REV [endoplasmic reticulum] → 17beta-estradiol-2,3-quinone [endoplasmic reticulum] + GSH [endoplasmic reticulum]. (reversible) (No11), encoded by GSTK1.
- 2.8935e-08 prot_P28161 [extracellular] + pmet_HMR_2112_REV [endoplasmic reticulum] → 17beta-estradiol-2,3-quinone [endoplasmic reticulum] + GSH [endoplasmic reticulum]. (reversible) (No12), encoded by GSTM2.
- 2.0276e-07 prot_Q9H4Y5 [extracellular] + pmet_HMR_2112 [endoplasmic reticulum] → 2-hydroxy-17beta-estradiol-1-S-glutathione [endoplasmic reticulum]. (No2), encoded by GSTO2.
- 2.0276e-07 prot_P09211 [extracellular] + pmet_HMR_2112 [endoplasmic reticulum] → 2-hydroxy-17beta-estradiol-1-S-glutathione [endoplasmic reticulum]. (No3), encoded by GSTP1.
- 2.0276e-07 prot_Q99735 [extracellular] + pmet_HMR_2112 [endoplasmic reticulum] → 2-hydroxy-17beta-estradiol-1-S-glutathione [endoplasmic reticulum]. (No4), encoded by MGST2.
- 2.0276e-07 prot_O43708 [extracellular] + pmet_HMR_2112 [endoplasmic reticulum] → 2-hydroxy-17beta-estradiol-1-S-glutathione [endoplasmic reticulum]. (No5), encoded by GSTZ1.
- 2.0276e-07 prot_P0CG30 [extracellular] + pmet_HMR_2112 [endoplasmic reticulum] → 2-hydroxy-17beta-estradiol-1-S-glutathione [endoplasmic reticulum]. (No6), encoded by GSTT2B.
- 2.0276e-07 prot_O14880 [extracellular] + pmet_HMR_2112 [endoplasmic reticulum] → 2-hydroxy-17beta-estradiol-1-S-glutathione [endoplasmic reticulum]. (No7), encoded by MGST3.
- 2.0276e-07 prot_P78417 [extracellular] + pmet_HMR_2112 [endoplasmic reticulum] → 2-hydroxy-17beta-estradiol-1-S-glutathione [endoplasmic reticulum]. (No8), encoded by GSTO1.
- 2.0276e-07 prot_Q03013 [extracellular] + pmet_HMR_2112 [endoplasmic reticulum] → 2-hydroxy-17beta-estradiol-1-S-glutathione [endoplasmic reticulum]. (No9), encoded by GSTM4.
- 2.0276e-07 prot_O15217 [extracellular] + pmet_HMR_2112 [endoplasmic reticulum] → 2-hydroxy-17beta-estradiol-1-S-glutathione [endoplasmic reticulum]. (No10), encoded by GSTA4.
- 2.0276e-07 prot_Q9Y2Q3 [extracellular] + pmet_HMR_2112 [endoplasmic reticulum] → 2-hydroxy-17beta-estradiol-1-S-glutathione [endoplasmic reticulum]. (No11), encoded by GSTK1.
- 2.0276e-07 prot_P28161 [extracellular] + pmet_HMR_2112 [endoplasmic reticulum] → 2-hydroxy-17beta-estradiol-1-S-glutathione [endoplasmic reticulum]. (No12), encoded by GSTM2.
- 2.8935e-08 prot_Q9H4Y5 [extracellular] + pmet_HMR_2108_REV [endoplasmic reticulum] → 17beta-estradiol-2,3-quinone [endoplasmic reticulum] + GSH [endoplasmic reticulum]. (reversible) (No2), encoded by GSTO2.
- 2.8935e-08 prot_P09211 [extracellular] + pmet_HMR_2108_REV [endoplasmic reticulum] → 17beta-estradiol-2,3-quinone [endoplasmic reticulum] + GSH [endoplasmic reticulum]. (reversible) (No3), encoded by GSTP1.
- 2.8935e-08 prot_Q99735 [extracellular] + pmet_HMR_2108_REV [endoplasmic reticulum] → 17beta-estradiol-2,3-quinone [endoplasmic reticulum] + GSH [endoplasmic reticulum]. (reversible) (No4), encoded by MGST2.
- 2.8935e-08 prot_O43708 [extracellular] + pmet_HMR_2108_REV [endoplasmic reticulum] → 17beta-estradiol-2,3-quinone [endoplasmic reticulum] + GSH [endoplasmic reticulum]. (reversible) (No5), encoded by GSTZ1.
- 2.8935e-08 prot_P0CG30 [extracellular] + pmet_HMR_2108_REV [endoplasmic reticulum] → 17beta-estradiol-2,3-quinone [endoplasmic reticulum] + GSH [endoplasmic reticulum]. (reversible) (No6), encoded by GSTT2B.
- 2.8935e-08 prot_O14880 [extracellular] + pmet_HMR_2108_REV [endoplasmic reticulum] → 17beta-estradiol-2,3-quinone [endoplasmic reticulum] + GSH [endoplasmic reticulum]. (reversible) (No7), encoded by MGST3.
- 2.8935e-08 prot_P78417 [extracellular] + pmet_HMR_2108_REV [endoplasmic reticulum] → 17beta-estradiol-2,3-quinone [endoplasmic reticulum] + GSH [endoplasmic reticulum]. (reversible) (No8), encoded by GSTO1.
- 2.8935e-08 prot_Q03013 [extracellular] + pmet_HMR_2108_REV [endoplasmic reticulum] → 17beta-estradiol-2,3-quinone [endoplasmic reticulum] + GSH [endoplasmic reticulum]. (reversible) (No9), encoded by GSTM4.
- 2.8935e-08 prot_O15217 [extracellular] + pmet_HMR_2108_REV [endoplasmic reticulum] → 17beta-estradiol-2,3-quinone [endoplasmic reticulum] + GSH [endoplasmic reticulum]. (reversible) (No10), encoded by GSTA4.
- 2.8935e-08 prot_Q9Y2Q3 [extracellular] + pmet_HMR_2108_REV [endoplasmic reticulum] → 17beta-estradiol-2,3-quinone [endoplasmic reticulum] + GSH [endoplasmic reticulum]. (reversible) (No11), encoded by GSTK1.
- 2.8935e-08 prot_P28161 [extracellular] + pmet_HMR_2108_REV [endoplasmic reticulum] → 17beta-estradiol-2,3-quinone [endoplasmic reticulum] + GSH [endoplasmic reticulum]. (reversible) (No12), encoded by GSTM2.
- 2.0276e-07 prot_Q9H4Y5 [extracellular] + pmet_HMR_2108 [endoplasmic reticulum] → 2-hydroxy-17beta-estradiol-4-S-glutathione [endoplasmic reticulum]. (No2), encoded by GSTO2.
- 2.0276e-07 prot_P09211 [extracellular] + pmet_HMR_2108 [endoplasmic reticulum] → 2-hydroxy-17beta-estradiol-4-S-glutathione [endoplasmic reticulum]. (No3), encoded by GSTP1.
- 2.0276e-07 prot_Q99735 [extracellular] + pmet_HMR_2108 [endoplasmic reticulum] → 2-hydroxy-17beta-estradiol-4-S-glutathione [endoplasmic reticulum]. (No4), encoded by MGST2.
- 2.0276e-07 prot_O43708 [extracellular] + pmet_HMR_2108 [endoplasmic reticulum] → 2-hydroxy-17beta-estradiol-4-S-glutathione [endoplasmic reticulum]. (No5), encoded by GSTZ1.
- 2.0276e-07 prot_P0CG30 [extracellular] + pmet_HMR_2108 [endoplasmic reticulum] → 2-hydroxy-17beta-estradiol-4-S-glutathione [endoplasmic reticulum]. (No6), encoded by GSTT2B.
- 2.0276e-07 prot_O14880 [extracellular] + pmet_HMR_2108 [endoplasmic reticulum] → 2-hydroxy-17beta-estradiol-4-S-glutathione [endoplasmic reticulum]. (No7), encoded by MGST3.
- 2.0276e-07 prot_P78417 [extracellular] + pmet_HMR_2108 [endoplasmic reticulum] → 2-hydroxy-17beta-estradiol-4-S-glutathione [endoplasmic reticulum]. (No8), encoded by GSTO1.
- 2.0276e-07 prot_Q03013 [extracellular] + pmet_HMR_2108 [endoplasmic reticulum] → 2-hydroxy-17beta-estradiol-4-S-glutathione [endoplasmic reticulum]. (No9), encoded by GSTM4.
- 2.0276e-07 prot_O15217 [extracellular] + pmet_HMR_2108 [endoplasmic reticulum] → 2-hydroxy-17beta-estradiol-4-S-glutathione [endoplasmic reticulum]. (No10), encoded by GSTA4.
- 2.0276e-07 prot_Q9Y2Q3 [extracellular] + pmet_HMR_2108 [endoplasmic reticulum] → 2-hydroxy-17beta-estradiol-4-S-glutathione [endoplasmic reticulum]. (No11), encoded by GSTK1.
- 2.0276e-07 prot_P28161 [extracellular] + pmet_HMR_2108 [endoplasmic reticulum] → 2-hydroxy-17beta-estradiol-4-S-glutathione [endoplasmic reticulum]. (No12), encoded by GSTM2.
- 2.8935e-08 prot_Q9H4Y5 [extracellular] + pmet_HMR_2097_REV [endoplasmic reticulum] → 17beta-estradiol-3,4-quinone [endoplasmic reticulum] + GSH [endoplasmic reticulum]. (reversible) (No2), encoded by GSTO2.
- 2.8935e-08 prot_P09211 [extracellular] + pmet_HMR_2097_REV [endoplasmic reticulum] → 17beta-estradiol-3,4-quinone [endoplasmic reticulum] + GSH [endoplasmic reticulum]. (reversible) (No3), encoded by GSTP1.
- 2.8935e-08 prot_Q99735 [extracellular] + pmet_HMR_2097_REV [endoplasmic reticulum] → 17beta-estradiol-3,4-quinone [endoplasmic reticulum] + GSH [endoplasmic reticulum]. (reversible) (No4), encoded by MGST2.
- 2.8935e-08 prot_O43708 [extracellular] + pmet_HMR_2097_REV [endoplasmic reticulum] → 17beta-estradiol-3,4-quinone [endoplasmic reticulum] + GSH [endoplasmic reticulum]. (reversible) (No5), encoded by GSTZ1.
- 2.8935e-08 prot_P0CG30 [extracellular] + pmet_HMR_2097_REV [endoplasmic reticulum] → 17beta-estradiol-3,4-quinone [endoplasmic reticulum] + GSH [endoplasmic reticulum]. (reversible) (No6), encoded by GSTT2B.
- 2.8935e-08 prot_O14880 [extracellular] + pmet_HMR_2097_REV [endoplasmic reticulum] → 17beta-estradiol-3,4-quinone [endoplasmic reticulum] + GSH [endoplasmic reticulum]. (reversible) (No7), encoded by MGST3.
- 2.8935e-08 prot_P78417 [extracellular] + pmet_HMR_2097_REV [endoplasmic reticulum] → 17beta-estradiol-3,4-quinone [endoplasmic reticulum] + GSH [endoplasmic reticulum]. (reversible) (No8), encoded by GSTO1.
- 2.8935e-08 prot_Q03013 [extracellular] + pmet_HMR_2097_REV [endoplasmic reticulum] → 17beta-estradiol-3,4-quinone [endoplasmic reticulum] + GSH [endoplasmic reticulum]. (reversible) (No9), encoded by GSTM4.
- 2.8935e-08 prot_O15217 [extracellular] + pmet_HMR_2097_REV [endoplasmic reticulum] → 17beta-estradiol-3,4-quinone [endoplasmic reticulum] + GSH [endoplasmic reticulum]. (reversible) (No10), encoded by GSTA4.
- 2.8935e-08 prot_Q9Y2Q3 [extracellular] + pmet_HMR_2097_REV [endoplasmic reticulum] → 17beta-estradiol-3,4-quinone [endoplasmic reticulum] + GSH [endoplasmic reticulum]. (reversible) (No11), encoded by GSTK1.
- 2.8935e-08 prot_P28161 [extracellular] + pmet_HMR_2097_REV [endoplasmic reticulum] → 17beta-estradiol-3,4-quinone [endoplasmic reticulum] + GSH [endoplasmic reticulum]. (reversible) (No12), encoded by GSTM2.
- 2.0276e-07 prot_Q9H4Y5 [extracellular] + pmet_HMR_2097 [endoplasmic reticulum] → 4-hydroxy-17beta-estradiol-2-S-glutathione [endoplasmic reticulum]. (No2), encoded by GSTO2.
- 2.0276e-07 prot_P09211 [extracellular] + pmet_HMR_2097 [endoplasmic reticulum] → 4-hydroxy-17beta-estradiol-2-S-glutathione [endoplasmic reticulum]. (No3), encoded by GSTP1.
- 2.0276e-07 prot_Q99735 [extracellular] + pmet_HMR_2097 [endoplasmic reticulum] → 4-hydroxy-17beta-estradiol-2-S-glutathione [endoplasmic reticulum]. (No4), encoded by MGST2.
- 2.0276e-07 prot_O43708 [extracellular] + pmet_HMR_2097 [endoplasmic reticulum] → 4-hydroxy-17beta-estradiol-2-S-glutathione [endoplasmic reticulum]. (No5), encoded by GSTZ1.
- 2.0276e-07 prot_P0CG30 [extracellular] + pmet_HMR_2097 [endoplasmic reticulum] → 4-hydroxy-17beta-estradiol-2-S-glutathione [endoplasmic reticulum]. (No6), encoded by GSTT2B.
- 2.0276e-07 prot_O14880 [extracellular] + pmet_HMR_2097 [endoplasmic reticulum] → 4-hydroxy-17beta-estradiol-2-S-glutathione [endoplasmic reticulum]. (No7), encoded by MGST3.
- 2.0276e-07 prot_P78417 [extracellular] + pmet_HMR_2097 [endoplasmic reticulum] → 4-hydroxy-17beta-estradiol-2-S-glutathione [endoplasmic reticulum]. (No8), encoded by GSTO1.
- 2.0276e-07 prot_Q03013 [extracellular] + pmet_HMR_2097 [endoplasmic reticulum] → 4-hydroxy-17beta-estradiol-2-S-glutathione [endoplasmic reticulum]. (No9), encoded by GSTM4.
- 2.0276e-07 prot_O15217 [extracellular] + pmet_HMR_2097 [endoplasmic reticulum] → 4-hydroxy-17beta-estradiol-2-S-glutathione [endoplasmic reticulum]. (No10), encoded by GSTA4.
- 2.0276e-07 prot_Q9Y2Q3 [extracellular] + pmet_HMR_2097 [endoplasmic reticulum] → 4-hydroxy-17beta-estradiol-2-S-glutathione [endoplasmic reticulum]. (No11), encoded by GSTK1.
- 2.0276e-07 prot_P28161 [extracellular] + pmet_HMR_2097 [endoplasmic reticulum] → 4-hydroxy-17beta-estradiol-2-S-glutathione [endoplasmic reticulum]. (No12), encoded by GSTM2.
- 2.8935e-08 prot_Q9H4Y5 [extracellular] + pmet_HMR_2074 [endoplasmic reticulum] → estrone-2,3-quinone [endoplasmic reticulum] + GSH [endoplasmic reticulum]. (No2), encoded by GSTO2.
- 2.8935e-08 prot_P09211 [extracellular] + pmet_HMR_2074 [endoplasmic reticulum] → estrone-2,3-quinone [endoplasmic reticulum] + GSH [endoplasmic reticulum]. (No3), encoded by GSTP1.
- 2.8935e-08 prot_Q99735 [extracellular] + pmet_HMR_2074 [endoplasmic reticulum] → estrone-2,3-quinone [endoplasmic reticulum] + GSH [endoplasmic reticulum]. (No4), encoded by MGST2.
- 2.8935e-08 prot_O43708 [extracellular] + pmet_HMR_2074 [endoplasmic reticulum] → estrone-2,3-quinone [endoplasmic reticulum] + GSH [endoplasmic reticulum]. (No5), encoded by GSTZ1.
- 2.8935e-08 prot_P0CG30 [extracellular] + pmet_HMR_2074 [endoplasmic reticulum] → estrone-2,3-quinone [endoplasmic reticulum] + GSH [endoplasmic reticulum]. (No6), encoded by GSTT2B.
- 2.8935e-08 prot_O14880 [extracellular] + pmet_HMR_2074 [endoplasmic reticulum] → estrone-2,3-quinone [endoplasmic reticulum] + GSH [endoplasmic reticulum]. (No7), encoded by MGST3.
- 2.8935e-08 prot_P78417 [extracellular] + pmet_HMR_2074 [endoplasmic reticulum] → estrone-2,3-quinone [endoplasmic reticulum] + GSH [endoplasmic reticulum]. (No8), encoded by GSTO1.
- 2.8935e-08 prot_Q03013 [extracellular] + pmet_HMR_2074 [endoplasmic reticulum] → estrone-2,3-quinone [endoplasmic reticulum] + GSH [endoplasmic reticulum]. (No9), encoded by GSTM4.
- 2.8935e-08 prot_O15217 [extracellular] + pmet_HMR_2074 [endoplasmic reticulum] → estrone-2,3-quinone [endoplasmic reticulum] + GSH [endoplasmic reticulum]. (No10), encoded by GSTA4.
- 2.8935e-08 prot_Q9Y2Q3 [extracellular] + pmet_HMR_2074 [endoplasmic reticulum] → estrone-2,3-quinone [endoplasmic reticulum] + GSH [endoplasmic reticulum]. (No11), encoded by GSTK1.

Subsystem: Estrogen metabolism